# Pyruvate metabolism - Micromonospora sp. B006
KEGG pathway micb00620
Organism: Micromonospora sp. B006 (Prokaryotes > Bacteria > Actinomycetota > Micromonospora)
Projected from a reference pathway through KEGG orthologs, so not all of it need apply to this organism.
Class: Metabolism > Carbohydrate metabolism

## Pyruvate oxidation, pyruvate => acetyl-CoA (module M00307, complete in this genome)
1. Pyruvate + Thiamin diphosphate => 2-(alpha-Hydroxyethyl)thiamine diphosphate. Pyruvate + Thiamin diphosphate <=> 2-(alpha-Hydroxyethyl)thiamine diphosphate + CO2 (R00014, EC 1.2.4.1). Catalysed by pyruvate dehydrogenase E1 component: MicB006_3713, MicB006_1300.
2. 2-(alpha-Hydroxyethyl)thiamine diphosphate + Enzyme N6-(lipoyl)lysine <=> [Dihydrolipoyllysine-residue acetyltransferase] S-acetyldihydrolipoyllysine + Thiamin diphosphate (R03270, EC 1.2.4.1). Catalysed by pyruvate dehydrogenase E1 component: MicB006_3713, MicB006_1300.
3. [Dihydrolipoyllysine-residue acetyltransferase] S-acetyldihydrolipoyllysine <=> Acetyl-CoA + Enzyme N6-(dihydrolipoyl)lysine. Acetyl-CoA + Enzyme N6-(dihydrolipoyl)lysine <=> CoA + [Dihydrolipoyllysine-residue acetyltransferase] S-acetyldihydrolipoyllysine (R02569, EC 2.3.1.12). Catalysed by pyruvate dehydrogenase E2 component (dihydrolipoyllysine-residue acetyltransferase): MicB006_3604.
* Alternative to steps 1-3: Pyruvate => Acetyl-CoA. Pyruvate + CoA + NAD+ <=> Acetyl-CoA + CO2 + NADH + H+ (R00209, EC 1.2.1.104). Catalysed by pyruvate dehydrogenase E1 component: MicB006_3713, MicB006_1300; dihydrolipoyl dehydrogenase: MicB006_3603; pyruvate dehydrogenase E2 component (dihydrolipoyllysine-residue acetyltransferase): MicB006_3604. Alternatively: 2 Reduced ferredoxin + Acetyl-CoA + CO2 + 2 H+ <=> 2 Oxidized ferredoxin + Pyruvate + CoA (R01196, EC 1.2.7.11). Catalysed by 2-oxoglutarate/2-oxoacid ferredoxin oxidoreductase subunit alpha: MicB006_0688; 2-oxoglutarate/2-oxoacid ferredoxin oxidoreductase subunit beta: MicB006_0687.
4. Enzyme N6-(dihydrolipoyl)lysine <=> Enzyme N6-(lipoyl)lysine. Enzyme N6-(dihydrolipoyl)lysine + NAD+ <=> Enzyme N6-(lipoyl)lysine + NADH + H+ (R07618, EC 1.8.1.4). Catalysed by dihydrolipoyl dehydrogenase: MicB006_3603.

## Phosphate acetyltransferase-acetate kinase pathway, acetyl-CoA => acetate (module M00579, complete in this genome)
1. Acetyl-CoA <=> Acetyl phosphate. Acetyl-CoA + Orthophosphate <=> CoA + Acetyl phosphate (R00230, EC 2.3.1.8). Catalysed by phosphate acetyltransferase: MicB006_4240.
2. Acetyl phosphate <=> Acetate. ATP + Acetate <=> ADP + Acetyl phosphate (R00315, EC 2.7.2.1). Catalysed by acetate kinase: MicB006_4241.

## CAM (Crassulacean acid metabolism), dark (module M00168, complete in this genome)
1. Phosphoenolpyruvate + CO2 => Oxaloacetate. Orthophosphate + Oxaloacetate <=> H2O + Phosphoenolpyruvate + CO2 (R00345, EC 4.1.1.31). Catalysed by phosphoenolpyruvate carboxylase: MicB006_0919.
2. Oxaloacetate <=> (S)-Malate. (S)-Malate + NAD+ <=> Oxaloacetate + NADH + H+ (R00342, EC 1.1.1.37). Catalysed by malate dehydrogenase: MicB006_4391.

## Further reactions
* Pyruvate <=> Phosphoenolpyruvate. ATP + Pyruvate + Orthophosphate <=> AMP + Phosphoenolpyruvate + Diphosphate (R00206, EC 2.7.9.1). Catalysed by pyruvate, orthophosphate dikinase: MicB006_3831, MicB006_5471.
* Phosphoenolpyruvate => Pyruvate. ATP + Pyruvate <=> ADP + Phosphoenolpyruvate (R00200, EC 2.7.1.40). Catalysed by pyruvate kinase: MicB006_3396.
* Acetyl-CoA + Formate <=> Pyruvate. Acetyl-CoA + Formate <=> CoA + Pyruvate (R00212, EC 2.3.1.54). Catalysed by formate C-acetyltransferase: MicB006_5468.
* Acetate <=> Acetyl adenylate. ATP + Acetate <=> Diphosphate + Acetyl adenylate (R00316, EC 6.2.1.1). Catalysed by acetyl-CoA synthetase: MicB006_0438.
* Acetyl adenylate <=> Acetyl-CoA. Acetyl adenylate + CoA <=> AMP + Acetyl-CoA (R00236, EC 6.2.1.1). Catalysed by acetyl-CoA synthetase: MicB006_0438.
* Acetyl-CoA => Acetoacetyl-CoA. 2 Acetyl-CoA <=> CoA + Acetoacetyl-CoA (R00238, EC 2.3.1.16, 2.3.1.9). Catalysed by acetyl-CoA C-acetyltransferase: MicB006_0960, MicB006_5205, MicB006_5684, MicB006_5686, MicB006_0198, MicB006_4117.
* (S)-Malate <=> Pyruvate. (S)-Malate + NAD+ <=> Pyruvate + CO2 + NADH + H+ (R00214, EC 1.1.1.38). Catalysed by malate dehydrogenase (oxaloacetate-decarboxylating): MicB006_4247, MicB006_1580.
* Pyruvate => Acetate. Pyruvate + Ubiquinone + H2O <=> Acetate + Ubiquinol + CO2 (R03145, EC 1.2.5.1). Catalysed by pyruvate dehydrogenase (quinone): MicB006_5976, MicB006_3218.
* Acetyl-CoA => Malonyl-CoA. ATP + Acetyl-CoA + HCO3- <=> ADP + Orthophosphate + Malonyl-CoA (R00742, EC 6.4.1.2). Catalysed by acetyl-CoA carboxylase, biotin carboxylase subunit: MicB006_0066, MicB006_2551; acetyl-CoA carboxylase biotin carboxyl carrier protein: MicB006_2552, MicB006_4266; acetyl-CoA/propionyl-CoA/long-chain acyl-CoA carboxylase, biotin carboxylase, biotin carboxyl carrier protein: MicB006_0869.
* Acetyl-CoA => alpha-Isopropylmalate. alpha-Isopropylmalate + CoA <=> Acetyl-CoA + 3-Methyl-2-oxobutanoic acid + H2O (R01213, EC 2.3.3.13). Catalysed by 2-isopropylmalate synthase: MicB006_1988, MicB006_1334.
* (R)-Lactate => Pyruvate. (R)-Lactate + Acceptor <=> Pyruvate + Reduced acceptor (R00297, EC 1.1.99.6). Catalysed by D-lactate dehydrogenase: MicB006_2404.
* Phosphoenolpyruvate => Pyruvate. Nucleoside triphosphate + Pyruvate <=> NDP + Phosphoenolpyruvate (R02320, EC 2.7.1.40). Catalysed by pyruvate kinase: MicB006_3396.
* Oxaloacetate <=> Phosphoenolpyruvate. GTP + Oxaloacetate <=> GDP + Phosphoenolpyruvate + CO2 (R00431, EC 4.1.1.32). Catalysed by phosphoenolpyruvate carboxykinase (GTP): MicB006_0892.
* Oxaloacetate <=> Phosphoenolpyruvate. ITP + Oxaloacetate <=> IDP + Phosphoenolpyruvate + CO2 (R00726, EC 4.1.1.32). Catalysed by phosphoenolpyruvate carboxykinase (GTP): MicB006_0892.
* (S)-Malate <=> Fumarate. (S)-Malate <=> Fumarate + H2O (R01082, EC 4.2.1.2). Catalysed by fumarate hydratase, class I: MicB006_1862; fumarate hydratase, class II: MicB006_1860.
* Ethanol <=> Acetaldehyde. Ethanol + NADP+ <=> Acetaldehyde + NADPH + H+ (R00746, EC 1.1.1.2). Catalysed by alcohol dehydrogenase (NADP+): MicB006_1875.
* Acetaldehyde <=> Acetyl-CoA. Acetaldehyde + CoA + NAD+ <=> Acetyl-CoA + NADH + H+ (R00228, EC 1.2.1.10). Catalysed by acetaldehyde dehydrogenase / alcohol dehydrogenase: MicB006_2981; acetaldehyde dehydrogenase: MicB006_3971.
* Acetaldehyde <=> Acetate. Acetaldehyde + NAD+ + H2O <=> Acetate + NADH + H+ (R00710, EC 1.2.1.3). Catalysed by aldehyde dehydrogenase (NAD+): MicB006_0841, MicB006_5347.
* Acetaldehyde <=> Acetate. Acetaldehyde + NADP+ + H2O <=> Acetate + NADPH + H+ (R00711, EC 1.2.1.-). Catalysed by aldehyde dehydrogenase: MicB006_1021.
* Ethanol <=> Acetaldehyde. Ethanol + NAD+ <=> Acetaldehyde + NADH + H+ (R00754, EC 1.1.1.1). Catalysed by S-(hydroxymethyl)glutathione dehydrogenase / alcohol dehydrogenase: MicB006_5348, MicB006_5063; acetaldehyde dehydrogenase / alcohol dehydrogenase: MicB006_2981; alcohol dehydrogenase, propanol-preferring: MicB006_2305, MicB006_5469.
* (R)-S-Lactoylglutathione => (R)-Lactate. (R)-S-Lactoylglutathione + H2O <=> Glutathione + (R)-Lactate (R01736, EC 3.1.2.6). Catalysed by hydroxyacylglutathione hydrolase: MicB006_5366, MicB006_5871.
* (R)-S-Lactoylglutathione <=> Methylglyoxal. (R)-S-Lactoylglutathione <=> Glutathione + Methylglyoxal (R02530, EC 4.4.1.5). Catalysed by lactoylglutathione lyase: MicB006_2435.

## Modules complete in this genome
* Phosphate acetyltransferase-acetate kinase pathway, acetyl-CoA => acetate (M00579)
* CAM (Crassulacean acid metabolism), dark (M00168)
* Pyruvate oxidation, pyruvate => acetyl-CoA (M00307)
